SR_BR_Cellulose (itsamit/BovineGut): Histidine metabolism
Organism: an organism or community that the file does not name
27 reactions and 27 genes.
The model file names no subsystems; reactions are grouped by the subsystem or pathway that their identifiers have in BiGG, VMH, KEGG or MetaCyc, so a group may be only a fragment of its pathway.

1. 5-Amino-2-oxopentanoate:2-oxoglutarate aminotransferase (rxn02320_c0sr), EC 2.6.1.9
   2-Oxoglutarate + L-histidinol-phosphate <-> imidazole acetol-phosphate + L-Glutamate  (c0sr)
   Genes: (fig|6666666.1104745.peg.2516) and unknown gene

2. N-Formimino-L-glutamate formiminohydrolase (rxn01639_c0sr), EC 3.5.3.8
   L-Glutamate + Formamide -> N-Formimino-L-glutamate + H2O  (c0sr)
   Genes: fig|6666666.1104745.peg.1618

3. 5-Formiminotetrahydrofolate:L-glutamate N-formiminotransferase (rxn01641_c0sr), EC 2.1.2.5
   5-Formiminotetrahydrofolate + L-Glutamate <-> Tetrahydrofolate + N-Formimino-L-glutamate  (c0sr)
   Genes: fig|6666666.1104745.peg.2441

4. 1 5 phospho D ribosyl ATP diphosphate phospho alpha D ribosyl transferase (rxn00789_c0sr), EC 2.4.2.17
   ATP + PRPP -> Phosphoribosyl-ATP + PPi + H+  (c0sr)
   Genes: unknown gene and (fig|6666666.1104745.peg.2520)

5. Phosphoribosyl-ATP pyrophosphohydrolase (rxn02834_c0sr), EC 3.6.1.31
   H2O + Phosphoribosyl-ATP -> PPi + 2 H+ + Phosphoribosyl-AMP  (c0sr)
   Genes: (fig|6666666.1104745.peg.387) and (fig|6666666.1104745.peg.387)

6. 1-(5-phospho-D-ribosyl)-AMP 1,6-hydrolase (rxn02835_c0sr), EC 3.5.4.19
   Phosphoribosyl-AMP + H2O <-> phosphoribosylformiminoaicar-phosphate  (c0sr)
   Genes: (fig|6666666.1104745.peg.387) and (fig|6666666.1104745.peg.387)

7. N 5 Phospho D ribosylformimino 5 amino 1 5 phospho D ribosyl 4 imidazolecarboxamide ketol isomerase (rxn03175_c0sr), EC 5.3.1.16
   H+ + phosphoribosylformiminoaicar-phosphate <-> phosphoribulosylformimino-AICAR-phosphate  (c0sr)
   Genes: fig|6666666.1104745.peg.2513

8. Imidazole-glycerol-3-phosphate synthase (rxn03135_c0sr), EC 2.4.2.-, 4.1.3.-, 4.3.2.10
   L-Glutamine + phosphoribulosylformimino-AICAR-phosphate -> D-erythro-imidazol-glycerol-phosphate + AICAR + L-Glutamate + 2 H+  (c0sr)
   Genes: unknown gene and (fig|6666666.1104745.peg.388)

9. D-erythro-1-(Imidazol-4-yl)glycerol 3-phosphate hydro-lyase (rxn02473_c0sr), EC 4.2.1.19
   D-erythro-imidazol-glycerol-phosphate -> H2O + imidazole acetol-phosphate  (c0sr)
   Genes: fig|6666666.1104745.peg.2515 or fig|6666666.1104745.peg.1330

10. L-Histidinol-phosphate phosphohydrolase (rxn02160_c0sr), EC 3.1.3.15
   H2O + L-histidinol-phosphate -> L-Histidinol + Phosphate  (c0sr)
   Genes: fig|6666666.1104745.peg.2588 or fig|6666666.1104745.peg.127

11. L-Histidinol:NAD+ oxidoreductase (rxn02159_c0sr), EC 1.1.1.23
   NAD + L-Histidinol <-> L-Histidinal + NADH + H+  (c0sr)
   Genes: fig|6666666.1104745.peg.2517 or fig|6666666.1104745.peg.2517

12. L-Histidinal:NAD+ oxidoreductase (rxn00863_c0sr), EC 1.1.1.23
   H2O + NAD + L-Histidinal -> L-Histidine + NADH + 2 H+  (c0sr)
   Genes: fig|6666666.1104745.peg.2517 or fig|6666666.1104745.peg.2517

13. N-Formyl-L-aspartate amidohydrolase (rxn00376_c0sr), EC 3.5.1.15, 3.5.1.8
   N-Formyl-L-aspartate + H2O <-> L-Aspartate + Formate  (c0sr)
   Genes: fig|6666666.1104745.peg.2776 or fig|6666666.1104745.peg.2492 or fig|6666666.1104745.peg.328

14. 5-Amino-2-oxopentanoate:2-oxoglutarate aminotransferase (rxn02320_c0br), EC 2.6.1.9
   L-histidinol-phosphate + 2-Oxoglutarate <-> imidazole acetol-phosphate + L-Glutamate  (c0br)
   Genes: (fig|6666666.1104739.peg.611) and unknown gene

15. N-Formimino-L-glutamate formiminohydrolase (rxn01639_c0br), EC 3.5.3.8
   Formamide + L-Glutamate -> N-Formimino-L-glutamate + H2O  (c0br)
   Genes: fig|6666666.1104739.peg.292

16. 5-Formiminotetrahydrofolate:L-glutamate N-formiminotransferase (rxn01641_c0br), EC 2.1.2.5
   5-Formiminotetrahydrofolate + L-Glutamate <-> Tetrahydrofolate + N-Formimino-L-glutamate  (c0br)
   Genes: fig|6666666.1104739.peg.807

17. N-Formyl-L-aspartate amidohydrolase (rxn00376_c0br), EC 3.5.1.15, 3.5.1.8
   N-Formyl-L-aspartate + H2O <-> L-Aspartate + Formate  (c0br)
   Genes: fig|6666666.1104739.peg.375

18. 1-(5-phospho-D-ribosyl)-ATP:diphosphate phospho-alpha-D-ribosyl-transferase (rxn00789_c0br), EC 2.4.2.17
   ATP + PRPP -> PPi + H+ + Phosphoribosyl-ATP  (c0br)

19. Phosphoribosyl-ATP pyrophosphohydrolase (rxn02834_c0br), EC 3.6.1.31
   Phosphoribosyl-ATP + H2O -> PPi + 2 H+ + Phosphoribosyl-AMP  (c0br)
   Genes: (fig|6666666.1104739.peg.275) and (fig|6666666.1104739.peg.269)

20. 1-(5-phospho-D-ribosyl)-AMP 1,6-hydrolase (rxn02835_c0br), EC 3.5.4.19
   Phosphoribosyl-AMP + H2O <-> phosphoribosylformiminoaicar-phosphate  (c0br)
   Genes: (fig|6666666.1104739.peg.269) and (fig|6666666.1104739.peg.275)

21. N 5 Phospho D ribosylformimino 5 amino 1 5 phospho D ribosyl 4 imidazolecarboxamide ketol isomerase (rxn03175_c0br), EC 5.3.1.16
   H+ + phosphoribosylformiminoaicar-phosphate <-> phosphoribulosylformimino-AICAR-phosphate  (c0br)
   Genes: fig|6666666.1104739.peg.607

22. Imidazole-glycerol-3-phosphate synthase (rxn03135_c0br), EC 2.4.2.-, 4.1.3.-, 4.3.2.10
   L-Glutamine + phosphoribulosylformimino-AICAR-phosphate -> D-erythro-imidazol-glycerol-phosphate + AICAR + L-Glutamate + 2 H+  (c0br)
   Genes: (fig|6666666.1104739.peg.268) and unknown gene

23. D-erythro-1-(Imidazol-4-yl)glycerol 3-phosphate hydro-lyase (rxn02473_c0br), EC 4.2.1.19
   D-erythro-imidazol-glycerol-phosphate -> H2O + imidazole acetol-phosphate  (c0br)
   Genes: fig|6666666.1104739.peg.610 or fig|6666666.1104739.peg.718

24. L-Histidinol-phosphate phosphohydrolase (rxn02160_c0br), EC 3.1.3.15
   H2O + L-histidinol-phosphate <-> Phosphate + L-Histidinol  (c0br)

25. L-Histidinol:NAD+ oxidoreductase (rxn02159_c0br), EC 1.1.1.23
   L-Histidinol + NAD <-> L-Histidinal + NADH + H+  (c0br)
   Genes: fig|6666666.1104739.peg.612 or fig|6666666.1104739.peg.612

26. L-Histidinal:NAD+ oxidoreductase (rxn00863_c0br), EC 1.1.1.23
   H2O + NAD + L-Histidinal -> L-Histidine + NADH + 2 H+  (c0br)
   Genes: fig|6666666.1104739.peg.612 or fig|6666666.1104739.peg.612

27. L histidine carboxy lyase histamine forming (rxn00866_c0br), EC 4.1.1.22, 4.1.1.28
   H+ + L-Histidine <-> Histamine + CO2  (c0br)
   Genes: fig|6666666.1104739.peg.1152

Genes: fig|6666666.1104745.peg.2516, fig|6666666.1104745.peg.2520, fig|6666666.1104745.peg.2588, fig|6666666.1104745.peg.127, fig|6666666.1104745.peg.2517, fig|6666666.1104745.peg.387, fig|6666666.1104745.peg.2513, fig|6666666.1104745.peg.2776, fig|6666666.1104745.peg.2492, fig|6666666.1104745.peg.328, fig|6666666.1104745.peg.388, fig|6666666.1104745.peg.1618, fig|6666666.1104745.peg.2515, fig|6666666.1104745.peg.1330, fig|6666666.1104745.peg.2441, fig|6666666.1104739.peg.611, fig|6666666.1104739.peg.612, fig|6666666.1104739.peg.269, fig|6666666.1104739.peg.275, fig|6666666.1104739.peg.607, fig|6666666.1104739.peg.375, fig|6666666.1104739.peg.268, fig|6666666.1104739.peg.292, fig|6666666.1104739.peg.1152, fig|6666666.1104739.peg.610, fig|6666666.1104739.peg.718, fig|6666666.1104739.peg.807